264.27 (emmamglass/Bacterial_Pathogens_GENRE_Database): Taurine and hypotaurine metabolism
Organism: Francisella tularensis subsp. novicida
5 reactions and 5 genes.
The model file names no subsystems; reactions are grouped by the subsystem or pathway that their identifiers have in BiGG, VMH, KEGG or MetaCyc, so a group may be only a fragment of its pathway.
The model names genes by KEGG entries, such as achr:C2U31_11105. These are probably homologs, not this organism's own genes.

1. Acetate Kinase (Ec:2.7.2.1) (rxn34299_c), EC 2.7.2.15
   ATP + Acetate <-> Acetylphosphate + ADP  (cytosol)
   Genes: achr:C2U31_11105 or fto:X557_00085

2. Acetyl-Coa:Phosphate Acetyltransferase (rxn34298_c), EC 2.3.1.8
   Phosphate + Acetyl-CoA <-> CoA + Acetylphosphate  (cytosol)
   Genes: ftn:FTN_0126

3. 3-Sulfino-L-alanine carboxy-lyase (rxn01784_c), EC 4.1.1.15, 4.1.1.29
   H+ + 3-Sulfinoalanine -> Hypotaurine + CO2  (cytosol)
   Genes: fcf:FNFX1_1742

4. 3-Sulfo-L-Alanine Carboxy-Lyase (Taurine-Forming) (rxn01231_c), EC 4.1.1.-, 4.1.1.15, 4.1.1.29
   H+ + L-Cysteate -> CO2 + Taurine  (cytosol)
   Genes: fcf:FNFX1_1742

5. (5-L-Glutamyl)-Peptide:Taurine 5-Glutamyltransferase (rxn06025_c), EC 2.3.2.2
   (5-L-Glutamyl)-peptide + Taurine <-> 5-Glutamyl-taurine + Peptide  (cytosol)
   Genes: fcf:FNFX1_1207

Genes: achr:C2U31_11105, fto:X557_00085, fcf:FNFX1_1742, fcf:FNFX1_1207, ftn:FTN_0126